4-amino-2-methyl-5-diphosphomethylpyrimidine biosynthesis in Phenylobacterium zucineum
Subsystem of Phenylobacterium-zucineum (paromita98/RECONSTRUCTION-OF-GENOME-SCALE-METABOLIC-MODEL), a genome-scale metabolic model of Phenylobacterium zucineum. It holds 3 reactions and 1 gene.

reaction | equation | compartment | EC | gene rule | PMID
4-amino-2-methyl-5-phosphomethylpyrimidine synthetase | H2O + NAD + AIR => 4 H+ + NADH + 2 Formate + 4-Amino-5-phosphomethyl-2-methylpyrimidine | cytosol | 4.1.99.17 | NC_011144_1_3325506_3323752 | -
ATP:4-amino-2-methyl-5-phosphomethylpyrimidine phosphotransferase | H+ + ATP + 4-Amino-5-phosphomethyl-2-methylpyrimidine <=> ADP + 4-Amino-2-methyl-5-diphosphomethylpyrimidine | cytosol | 2.7.4.7 | - | -
thiC (gene name) | S-Adenosyl-L-methionine + AIR => 2 H+ + Formate + L-Methionine + 4-Amino-5-phosphomethyl-2-methylpyrimidine + 5'-Deoxyadenosine + CO | cytosol | 4.1.99.17 | NC_011144_1_3325506_3323752 | -